CoA synthesis in Eubacterium rectale ERR1022399
Subsystem of AGORA2 Eubacterium rectale ERR1022399, a genome-scale metabolic model of Eubacterium rectale ERR1022399, version 2.01. It holds 10 reactions and 7 genes.

1. acyl-carrier protein synthase, EC 2.7.8.7
   apoprotein + CoA -> acyl carrier protein + H+ + adenosine 3,5-bismonophosphate(4-)  (cytosol)

2. 3-methyl-2-oxobutanoate hydroxymethyltransferase, EC 2.1.2.11
   3-methyl-2-oxobutanoate + H2O + 5,10-Methylenetetrahydrofolate -> 2-Dehydropantoate + 5,6,7,8-Tetrahydrofolate  (cytosol)
   Genes: ERR1022399.contigs.RAST.CDS.205

3. 2 dehydropantoate 2 reductase, EC 1.1.1.169
   2-Dehydropantoate + H+ + NADPH <-> NADP+ + (R)-Pantoate  (cytosol)
   Genes: ERR1022399.contigs.RAST.CDS.2335

4. pantothenate synthase, EC 6.3.2.1
   beta-alanine + ATP + (R)-Pantoate -> AMP + H+ + (R)-Pantothenate + Diphosphate  (cytosol)
   Genes: ERR1022399.contigs.RAST.CDS.204

5. Pantothenate Kinase, EC 2.7.1.33
   ATP + (R)-Pantothenate -> D-4-Phosphopantothenate + ADP + H+  (cytosol)
   Genes: ERR1022399.contigs.RAST.CDS.267

6. Phosphopantothenate-Cysteine Ligase, EC 6.3.2.-, 6.3.2.5
   D-4-Phosphopantothenate + ATP + L-cysteine -> N-((R)-4-Phosphopantothenoyl)-L-cysteine + AMP + H+ + Diphosphate  (cytosol)
   Genes: ERR1022399.contigs.RAST.CDS.744

7. Phosphopantothenoylcysteine Decarboxylase, EC 4.1.1.36
   N-((R)-4-Phosphopantothenoyl)-L-cysteine + H+ -> CO2 + Pantetheine 4-phosphate  (cytosol)
   Genes: ERR1022399.contigs.RAST.CDS.744 and ERR1022399.contigs.RAST.CDS.744

8. Phosphopantetheine Adenylyltransferase (Ec 2.7.7.3)
   ATP + H+ + Pantetheine 4-phosphate -> Dephospho-CoA + Diphosphate  (cytosol)
   Genes: ERR1022399.contigs.RAST.CDS.2554

9. Dephospho Coenzyme A Kinase, EC 2.7.1.24
   ATP + Dephospho-CoA -> ADP + CoA + H+  (cytosol)
   Genes: ERR1022399.contigs.RAST.CDS.2662

10. (R)-4-Phosphopantothenate:L-Cysteine Ligase Ec:6.3.2.5
   D-4-Phosphopantothenate + CTP + L-cysteine -> N-((R)-4-Phosphopantothenoyl)-L-cysteine + CMP + H+ + Diphosphate  (cytosol)
   Genes: ERR1022399.contigs.RAST.CDS.744